Transport, periplasmatic in Escherichia coli KTE26 (part 6 of 6)
Subsystem of AGORA2 Escherichia coli KTE26, a genome-scale metabolic model of Escherichia coli KTE26, version 2.01. It holds 1155 reactions.

- Sb_Y (Intermediate Of M4) [extracellular space] <-> Sb_Y (Intermediate Of M4) [periplasm]. Sb_Y (Intermediate Of M4) diffusion extracellular to periplasm, no gene assigned.
- SCH 488128 [extracellular space] <-> SCH 488128 [periplasm]. SCH 488128 diffusion extracellular to periplasm, no gene assigned.
- H+ [periplasm] + SCH 488128 [periplasm] -> H+ [cytosol] + SCH 488128 [cytosol]. Glucuronate transport in via proton symport SCH 488128, periplasmatic, no gene assigned.
- SCH 57871 Glucuronide [extracellular space] <-> SCH 57871 Glucuronide [periplasm]. SCH 57871 Glucuronide diffusion extracellular to periplasm, no gene assigned.
- H+ [periplasm] + SCH 57871 Glucuronide [periplasm] -> H+ [cytosol] + SCH 57871 Glucuronide [cytosol]. Glucuronate transport in via proton symport SCH 57871 Glucuronide, periplasmatic, no gene assigned.
- SCH 57871 [cytosol] -> SCH 57871 [periplasm]. beta-glucuronidase reaction product export SCH 57871, periplasmatic, no gene assigned.
- SCH 57871 [extracellular space] <-> SCH 57871 [periplasm]. SCH 57871 diffusion extracellular to periplasm, no gene assigned.
- selenite [extracellular space] <-> selenite [periplasm]. selenite diffusion extracellular to periplasm, no gene assigned.
- selenate [extracellular space] <-> selenate [periplasm]. selenate diffusion extracellular to periplasm, no gene assigned.
- D-serine [extracellular space] <-> D-serine [periplasm]. D-serine diffusion extracellular to periplasm, no gene assigned.
- H+ [periplasm] + D-serine [periplasm] <-> H+ [cytosol] + D-serine [cytosol]. d_Serine transport via proton symport, periplasmatic, no gene assigned.
- L-serine [extracellular space] <-> L-serine [periplasm]. L-serine diffusion extracellular to periplasm, no gene assigned.
- H+ [periplasm] + L-serine [periplasm] -> H+ [cytosol] + L-serine [cytosol]. Major Facilitator (Mfs) Tcdb:2.A.18.8.1, periplasmatic, no gene assigned.
- L-serine [periplasm] <-> L-serine [cytosol]. Major Facilitator (Mfs) Tcdb:2.A.1.44.1, periplasmatic, no gene assigned.
- Nw 1689 Acyl Glucuronide [extracellular space] <-> Nw 1689 Acyl Glucuronide [periplasm]. Nw 1689 Acyl Glucuronide diffusion extracellular to periplasm, no gene assigned.
- H+ [periplasm] + Nw 1689 Acyl Glucuronide [periplasm] -> H+ [cytosol] + Nw 1689 Acyl Glucuronide [cytosol]. Glucuronate transport in via proton symport Nw 1689 Acyl Glucuronide, periplasmatic, no gene assigned.
- Nw 1689 (N-Dealkylated Safinamide) [cytosol] -> Nw 1689 (N-Dealkylated Safinamide) [periplasm]. beta-glucuronidase reaction product export Nw 1689 (N-Dealkylated Safinamide), periplasmatic, no gene assigned.
- Nw 1689 (N-Dealkylated Safinamide) [extracellular space] <-> Nw 1689 (N-Dealkylated Safinamide) [periplasm]. Nw 1689 (N-Dealkylated Safinamide) diffusion extracellular to periplasm, no gene assigned.
- Sulfathiazole Glucuronide [extracellular space] <-> Sulfathiazole Glucuronide [periplasm]. Sulfathiazole Glucuronide diffusion extracellular to periplasm, no gene assigned.
- H+ [periplasm] + Sulfathiazole Glucuronide [periplasm] -> H+ [cytosol] + Sulfathiazole Glucuronide [cytosol]. Glucuronate transport in via proton symport Sulfathiazole Glucuronide, periplasmatic, no gene assigned.
- Sulfathiazole [cytosol] -> Sulfathiazole [periplasm]. beta-glucuronidase reaction product export Sulfathiazole, periplasmatic, no gene assigned.
- Sulfathiazole [extracellular space] <-> Sulfathiazole [periplasm]. Sulfathiazole diffusion extracellular to periplasm, no gene assigned.
- Siroheme [extracellular space] <-> Siroheme [periplasm]. Siroheme diffusion extracellular to periplasm, no gene assigned.
- ATP [cytosol] + H2O [cytosol] + Siroheme [periplasm] -> ADP [cytosol] + H+ [cytosol] + phosphate [cytosol] + Siroheme [cytosol]. Siroheme transport via ABC system, periplasmatic, no gene assigned.
- simvastatin-acyl-glucuronide [extracellular space] <-> simvastatin-acyl-glucuronide [periplasm]. simvastatin-acyl-glucuronide diffusion extracellular to periplasm, no gene assigned.
- H+ [periplasm] + simvastatin-acyl-glucuronide [periplasm] -> H+ [cytosol] + simvastatin-acyl-glucuronide [cytosol]. Glucuronate transport in via proton symport simvastatin-acyl-glucuronide, periplasmatic, no gene assigned.
- 2-Sulfamoylacetylphenol Glucuronide [extracellular space] <-> 2-Sulfamoylacetylphenol Glucuronide [periplasm]. 2-Sulfamoylacetylphenol Glucuronide diffusion extracellular to periplasm, no gene assigned.
- H+ [periplasm] + 2-Sulfamoylacetylphenol Glucuronide [periplasm] -> H+ [cytosol] + 2-Sulfamoylacetylphenol Glucuronide [cytosol]. Glucuronate transport in via proton symport 2-Sulfamoylacetylphenol Glucuronide, periplasmatic, no gene assigned.
- 2-Sulfamoylacetylphenol [cytosol] -> 2-Sulfamoylacetylphenol [periplasm]. beta-glucuronidase reaction product export 2-Sulfamoylacetylphenol, periplasmatic, no gene assigned.
- 2-Sulfamoylacetylphenol [extracellular space] <-> 2-Sulfamoylacetylphenol [periplasm]. 2-Sulfamoylacetylphenol diffusion extracellular to periplasm, no gene assigned.
- simvastatin dihydroxy acid form [cytosol] -> simvastatin dihydroxy acid form [periplasm]. beta-glucuronidase reaction product export simvastatin dihydroxy acid form, periplasmatic, no gene assigned.
- simvastatin dihydroxy acid form [extracellular space] <-> simvastatin dihydroxy acid form [periplasm]. simvastatin dihydroxy acid form diffusion extracellular to periplasm, no gene assigned.
- SN38 glucuronide [extracellular space] <-> SN38 glucuronide [periplasm]. SN38 glucuronide diffusion extracellular to periplasm, no gene assigned.
- H+ [periplasm] + SN38 glucuronide [periplasm] -> H+ [cytosol] + SN38 glucuronide [cytosol]. Glucuronate transport in via proton symport SN38 glucuronide, periplasmatic, no gene assigned.
- SN-38 [cytosol] -> SN-38 [periplasm]. beta-glucuronidase reaction product export SN-38 (active metabolite of irinotecan), periplasmatic, no gene assigned.
- SN-38 [extracellular space] <-> SN-38 [periplasm]. SN-38 diffusion extracellular to periplasm, no gene assigned.
- sulfate [extracellular space] <-> sulfate [periplasm]. sulfate diffusion extracellular to periplasm, no gene assigned.
- H+ [periplasm] + sulfate [periplasm] <-> H+ [cytosol] + sulfate [cytosol]. sulfate transport in via proton symport, periplasmatic, no gene assigned.
- ATP [cytosol] + H2O [cytosol] + sulfate [periplasm] -> ADP [cytosol] + H+ [cytosol] + phosphate [cytosol] + sulfate [cytosol]. sulfate transport via ABC system, periplasmatic (EC 3.6.3.25), no gene assigned.
- Spermidine [extracellular space] <-> Spermidine [periplasm]. Spermidine diffusion extracellular to periplasm, no gene assigned.
- ATP [cytosol] + H2O [cytosol] + Spermidine [periplasm] -> ADP [cytosol] + H+ [cytosol] + phosphate [cytosol] + Spermidine [cytosol]. spermidine transport via ABC system, periplasmatic (EC 3.6.3.31), no gene assigned.
- Sulfinpyrazone Glucuronide [extracellular space] <-> Sulfinpyrazone Glucuronide [periplasm]. Sulfinpyrazone Glucuronide diffusion extracellular to periplasm, no gene assigned.
- H+ [periplasm] + Sulfinpyrazone Glucuronide [periplasm] -> H+ [cytosol] + Sulfinpyrazone Glucuronide [cytosol]. Glucuronate transport in via proton symport Sulfinpyrazone Glucuronide, periplasmatic, no gene assigned.
- Sulfinpyrazone Sulfone Glucuronide [extracellular space] <-> Sulfinpyrazone Sulfone Glucuronide [periplasm]. Sulfinpyrazone Sulfone Glucuronide diffusion extracellular to periplasm, no gene assigned.
- H+ [periplasm] + Sulfinpyrazone Sulfone Glucuronide [periplasm] -> H+ [cytosol] + Sulfinpyrazone Sulfone Glucuronide [cytosol]. Glucuronate transport in via proton symport Sulfinpyrazone Sulfone Glucuronide, periplasmatic, no gene assigned.
- Sulfinpyrazone Sulfone [cytosol] -> Sulfinpyrazone Sulfone [periplasm]. beta-glucuronidase reaction product export Sulfinpyrazone Sulfone, periplasmatic, no gene assigned.
- Sulfinpyrazone Sulfone [extracellular space] <-> Sulfinpyrazone Sulfone [periplasm]. Sulfinpyrazone Sulfone diffusion extracellular to periplasm, no gene assigned.
- Sulfinpyrazone [cytosol] -> Sulfinpyrazone [periplasm]. beta-glucuronidase reaction product export Sulfinpyrazone, periplasmatic, no gene assigned.
- Sulfinpyrazone [extracellular space] <-> Sulfinpyrazone [periplasm]. Sulfinpyrazone diffusion extracellular to periplasm, no gene assigned.
- Sitagliptin M3 (Ether Glucuronide Conjugate Of A Hydroxylated Derivative) [extracellular space] <-> Sitagliptin M3 (Ether Glucuronide Conjugate Of A Hydroxylated Derivative) [periplasm]. Sitagliptin M3 (Ether Glucuronide Conjugate Of A Hydroxylated Derivative) diffusion extracellular to periplasm, no gene assigned.
- H+ [periplasm] + Sitagliptin M3 (Ether Glucuronide Conjugate Of A Hydroxylated Derivative) [periplasm] -> H+ [cytosol] + Sitagliptin M3 (Ether Glucuronide Conjugate Of A Hydroxylated Derivative) [cytosol]. Glucuronate transport in via proton symport Sitagliptin M3 (Ether Glucuronide Conjugate Of A Hydroxylated Derivative), periplasm... <Preview truncated at 128 characters>, no gene assigned.
- Sitagliptin M4 (N-Carbomyl Glucuronide Conjugate) [extracellular space] <-> Sitagliptin M4 (N-Carbomyl Glucuronide Conjugate) [periplasm]. Sitagliptin M4 (N-Carbomyl Glucuronide Conjugate) diffusion extracellular to periplasm, no gene assigned.
- H+ [periplasm] + Sitagliptin M4 (N-Carbomyl Glucuronide Conjugate) [periplasm] -> H+ [cytosol] + Sitagliptin M4 (N-Carbomyl Glucuronide Conjugate) [cytosol]. Glucuronate transport in via proton symport Sitagliptin M4 (N-Carbomyl Glucuronide Conjugate), periplasmatic, no gene assigned.
- Sitagliptin [cytosol] -> Sitagliptin [periplasm]. beta-glucuronidase reaction product export Sitagliptin, periplasmatic, no gene assigned.
- Sitagliptin [extracellular space] <-> Sitagliptin [periplasm]. Sitagliptin diffusion extracellular to periplasm, no gene assigned.
- Sucrose [extracellular space] <-> Sucrose [periplasm]. Sucrose diffusion extracellular to periplasm, no gene assigned.
- Phosphoenolpyruvate [cytosol] + Sucrose [periplasm] -> Pyruvate [cytosol] + Sucrose 6-phosphate [cytosol]. sucrose transport via PEP:Pyr PTS, periplasmatic, no gene assigned.
- sulfoacetate [extracellular space] <-> sulfoacetate [periplasm]. sulfoacetate diffusion extracellular to periplasm, no gene assigned.
- ATP [cytosol] + H2O [cytosol] + sulfoacetate [periplasm] -> ADP [cytosol] + H+ [cytosol] + phosphate [cytosol] + sulfoacetate [cytosol]. sulfoacetate transport via ABC system, periplasmatic, no gene assigned.
- S-4-Hydroxywarfarin Glucuronate [extracellular space] <-> S-4-Hydroxywarfarin Glucuronate [periplasm]. S-4-Hydroxywarfarin Glucuronate diffusion extracellular to periplasm, no gene assigned.
- S-4-Hydroxywarfarin Glucuronate [periplasm] + H+ [periplasm] -> S-4-Hydroxywarfarin Glucuronate [cytosol] + H+ [cytosol]. Glucuronate transport in via proton symport S-4-Hydroxywarfarin Glucuronate, periplasmatic, no gene assigned.
- S-4-Hydroxywarfarin [cytosol] -> S-4-Hydroxywarfarin [periplasm]. beta-glucuronidase reaction product export S-4-Hydroxywarfarin, periplasmatic, no gene assigned.
- S-4-Hydroxywarfarin [extracellular space] <-> S-4-Hydroxywarfarin [periplasm]. S-4-Hydroxywarfarin diffusion extracellular to periplasm, no gene assigned.
- S-6-Hydroxywarfarin Glucuronate [extracellular space] <-> S-6-Hydroxywarfarin Glucuronate [periplasm]. S-6-Hydroxywarfarin Glucuronate diffusion extracellular to periplasm, no gene assigned.
- S-6-Hydroxywarfarin Glucuronate [periplasm] + H+ [periplasm] -> S-6-Hydroxywarfarin Glucuronate [cytosol] + H+ [cytosol]. Glucuronate transport in via proton symport S-6-Hydroxywarfarin Glucuronate, periplasmatic, no gene assigned.
- S-6-Hydroxywarfarin [cytosol] -> S-6-Hydroxywarfarin [periplasm]. beta-glucuronidase reaction product export S-6-Hydroxywarfarin, periplasmatic, no gene assigned.
- S-6-Hydroxywarfarin [extracellular space] <-> S-6-Hydroxywarfarin [periplasm]. S-6-Hydroxywarfarin diffusion extracellular to periplasm, no gene assigned.
- D-Tagaturonate [extracellular space] <-> D-Tagaturonate [periplasm]. D-Tagaturonate diffusion extracellular to periplasm, no gene assigned.
- ATP [cytosol] + H2O [cytosol] + D-Tagaturonate [periplasm] -> ADP [cytosol] + H+ [cytosol] + phosphate [cytosol] + D-Tagaturonate [cytosol]. D-Tagaturonate transport via ABC system, periplasmatic, no gene assigned.
- N-(2-Methyl-3-Chlorophenyl)-Anthranilic Acid [extracellular space] <-> N-(2-Methyl-3-Chlorophenyl)-Anthranilic Acid [periplasm]. N-(2-Methyl-3-Chlorophenyl)-Anthranilic Acid diffusion extracellular to periplasm, no gene assigned.
- H+ [periplasm] + N-(2-Methyl-3-Chlorophenyl)-Anthranilic Acid [periplasm] -> H+ [cytosol] + N-(2-Methyl-3-Chlorophenyl)-Anthranilic Acid [cytosol]. Glucuronate transport in via proton symport N-(2-Methyl-3-Chlorophenyl)-Anthranilic Acid, periplasmatic, no gene assigned.
- Taurine [extracellular space] <-> Taurine [periplasm]. Taurine diffusion extracellular to periplasm, no gene assigned.
- ATP [cytosol] + H2O [cytosol] + Taurine [periplasm] -> ADP [cytosol] + H+ [cytosol] + phosphate [cytosol] + Taurine [cytosol]. taurine transport via ABC system, periplasmatic (EC 3.6.3.36), no gene assigned.
- taurocholate [extracellular space] <-> taurocholate [periplasm]. Taurocholate diffusion extracellular to periplasm, no gene assigned.
- taurochenodeoxycholate [extracellular space] <-> taurochenodeoxycholate [periplasm]. taurochenodeoxycholate diffusion extracellular to periplasm, no gene assigned.
- Taurodeoxycholic acid [extracellular space] <-> Taurodeoxycholic acid [periplasm]. Taurodeoxycholic acid diffusion extracellular to periplasm, no gene assigned.
- Troglitazone Glucuronide [extracellular space] <-> Troglitazone Glucuronide [periplasm]. Troglitazone Glucuronide diffusion extracellular to periplasm, no gene assigned.
- H+ [periplasm] + Troglitazone Glucuronide [periplasm] -> H+ [cytosol] + Troglitazone Glucuronide [cytosol]. Glucuronate transport in via proton symport Troglitazone Glucuronide, periplasmatic, no gene assigned.
- Troglitazone [cytosol] -> Troglitazone [periplasm]. beta-glucuronidase reaction product export Troglitazone, periplasmatic, no gene assigned.
- Troglitazone [extracellular space] <-> Troglitazone [periplasm]. Troglitazone diffusion extracellular to periplasm, no gene assigned.
- 5,6,7,8-Tetrahydrofolate [cytosol] -> 5,6,7,8-Tetrahydrofolate [periplasm]. Tetrahydrofolate secretion, periplasmatic, no gene assigned.
- 5,6,7,8-Tetrahydrofolate [extracellular space] <-> 5,6,7,8-Tetrahydrofolate [periplasm]. 5,6,7,8-Tetrahydrofolate diffusion extracellular to periplasm, no gene assigned.
- Thiamin [extracellular space] <-> Thiamin [periplasm]. Thiamin diffusion extracellular to periplasm, no gene assigned.
- ATP [cytosol] + H2O [cytosol] + Thiamin [periplasm] -> ADP [cytosol] + H+ [cytosol] + phosphate [cytosol] + Thiamin [cytosol]. thiamine transport via ABC system, periplasmatic, no gene assigned.
- Thiamin [cytosol] -> Thiamin [periplasm]. Thiamine export via diffusion, periplasmatic, no gene assigned.
- L-threonine [extracellular space] <-> L-threonine [periplasm]. L-threonine diffusion extracellular to periplasm, no gene assigned.
- H+ [periplasm] + L-threonine [periplasm] <-> H+ [cytosol] + L-threonine [cytosol]. L-threonine reversible transport via proton symport, periplasmatic, no gene assigned.
- thiomethyl-sulphoxide-conjugate-acetaminophen [cytosol] -> thiomethyl-sulphoxide-conjugate-acetaminophen [periplasm]. beta-glucuronidase reaction product export thiomethyl-sulphoxide-conjugate-acetaminophen, periplasmatic, no gene assigned.
- thiomethyl-sulphoxide-conjugate-acetaminophen [extracellular space] <-> thiomethyl-sulphoxide-conjugate-acetaminophen [periplasm]. thiomethyl-sulphoxide-conjugate-acetaminophen diffusion extracellular to periplasm, no gene assigned.
- Thymidine [extracellular space] <-> Thymidine [periplasm]. Thymidine diffusion extracellular to periplasm, no gene assigned.
- H+ [periplasm] + Thymidine [periplasm] <-> H+ [cytosol] + Thymidine [cytosol]. Thymidine Transport in via Proton Symport Reversible, periplasmatic, no gene assigned.
- Sodium [periplasm] + Thymidine [periplasm] -> Sodium [cytosol] + Thymidine [cytosol]. Thymidine Transport in via Sodium Symport, periplasmatic, no gene assigned.
- Tolfenamic Acid 1A [cytosol] -> Tolfenamic Acid 1A [periplasm]. beta-glucuronidase reaction product export Tolfenamic Acid 1A, periplasmatic, no gene assigned.
- Tolfenamic Acid 1A [extracellular space] <-> Tolfenamic Acid 1A [periplasm]. Tolfenamic Acid 1A diffusion extracellular to periplasm, no gene assigned.
- Tolfenamic Acid 1B [cytosol] -> Tolfenamic Acid 1B [periplasm]. beta-glucuronidase reaction product export Tolfenamic Acid 1B, periplasmatic, no gene assigned.
- Tolfenamic Acid 1B [extracellular space] <-> Tolfenamic Acid 1B [periplasm]. Tolfenamic Acid 1B diffusion extracellular to periplasm, no gene assigned.
- Tolfenamic Acid 1X [cytosol] -> Tolfenamic Acid 1X [periplasm]. beta-glucuronidase reaction product export Tolfenamic Acid 1X, periplasmatic, no gene assigned.
- Tolfenamic Acid 1X [extracellular space] <-> Tolfenamic Acid 1X [periplasm]. Tolfenamic Acid 1X diffusion extracellular to periplasm, no gene assigned.
- Tolfenamic Acid 2A [cytosol] -> Tolfenamic Acid 2A [periplasm]. beta-glucuronidase reaction product export Tolfenamic Acid 2A, periplasmatic, no gene assigned.
- Tolfenamic Acid 2A [extracellular space] <-> Tolfenamic Acid 2A [periplasm]. Tolfenamic Acid 2A diffusion extracellular to periplasm, no gene assigned.
- Tolfenamic Acid 2 [cytosol] -> Tolfenamic Acid 2 [periplasm]. beta-glucuronidase reaction product export Tolfenamic Acid 2, periplasmatic, no gene assigned.
- Tolfenamic Acid 2 [extracellular space] <-> Tolfenamic Acid 2 [periplasm]. Tolfenamic Acid 2 diffusion extracellular to periplasm, no gene assigned.
- Tolfenamic Acid 3 [cytosol] -> Tolfenamic Acid 3 [periplasm]. beta-glucuronidase reaction product export Tolfenamic Acid 3, periplasmatic, no gene assigned.
- Tolfenamic Acid 3 [extracellular space] <-> Tolfenamic Acid 3 [periplasm]. Tolfenamic Acid 3 diffusion extracellular to periplasm, no gene assigned.
- Tolfenamic Acid 4 [cytosol] -> Tolfenamic Acid 4 [periplasm]. beta-glucuronidase reaction product export Tolfenamic Acid 4, periplasmatic, no gene assigned.
- Tolfenamic Acid 4 [extracellular space] <-> Tolfenamic Acid 4 [periplasm]. Tolfenamic Acid 4 diffusion extracellular to periplasm, no gene assigned.
- N-(2-Hydroxymethyl-3-Chlorophenyl)-Anthranilic Acid [extracellular space] <-> N-(2-Hydroxymethyl-3-Chlorophenyl)-Anthranilic Acid [periplasm]. N-(2-Hydroxymethyl-3-Chlorophenyl)-Anthranilic Acid  diffusion extracellular to periplasm, no gene assigned.
- H+ [periplasm] + N-(2-Hydroxymethyl-3-Chlorophenyl)-Anthranilic Acid [periplasm] -> H+ [cytosol] + N-(2-Hydroxymethyl-3-Chlorophenyl)-Anthranilic Acid [cytosol]. Glucuronate transport in via proton symport N-(2-Hydroxymethyl-3-Chlorophenyl)-Anthranilic Acid, periplasmatic, no gene assigned.
- N-(2-Hydroxymethyl-3-Chloro-4-Hydroxyphenyl)-Anthranilic Acid [extracellular space] <-> N-(2-Hydroxymethyl-3-Chloro-4-Hydroxyphenyl)-Anthranilic Acid [periplasm]. N-(2-Hydroxymethyl-3-Chloro-4-Hydroxyphenyl)-Anthranilic Acid  diffusion extracellular to periplasm, no gene assigned.
- H+ [periplasm] + N-(2-Hydroxymethyl-3-Chloro-4-Hydroxyphenyl)-Anthranilic Acid [periplasm] -> H+ [cytosol] + N-(2-Hydroxymethyl-3-Chloro-4-Hydroxyphenyl)-Anthranilic Acid [cytosol]. Glucuronate transport in via proton symport N-(2-Hydroxymethyl-3-Chloro-4-Hydroxyphenyl)-Anthranilic Acid, periplasmatic, no gene assigned.
- N-(2-Formyl-3-Chlorophenyl) Anthranilic Acid [extracellular space] <-> N-(2-Formyl-3-Chlorophenyl) Anthranilic Acid [periplasm]. N-(2-Formyl-3-Chlorophenyl) Anthranilic Acid  diffusion extracellular to periplasm, no gene assigned.
- H+ [periplasm] + N-(2-Formyl-3-Chlorophenyl) Anthranilic Acid [periplasm] -> H+ [cytosol] + N-(2-Formyl-3-Chlorophenyl) Anthranilic Acid [cytosol]. Glucuronate transport in via proton symport N-(2-Formyl-3-Chlorophenyl) Anthranilic Acid, periplasmatic, no gene assigned.
- Tolfenamic Acid M4A [extracellular space] <-> Tolfenamic Acid M4A [periplasm]. Tolfenamic Acid M4A diffusion extracellular to periplasm, no gene assigned.
- H+ [periplasm] + Tolfenamic Acid M4A [periplasm] -> H+ [cytosol] + Tolfenamic Acid M4A [cytosol]. Glucuronate transport in via proton symport Tolfenamic Acid M4A, periplasmatic, no gene assigned.
- N-(2-Methyl-3- Chloro-4-Hydroxyphenyl)-Anthranilic Acid [extracellular space] <-> N-(2-Methyl-3- Chloro-4-Hydroxyphenyl)-Anthranilic Acid [periplasm]. N-(2-Methyl-3- Chloro-4-Hydroxyphenyl)-Anthranilic Acid  diffusion extracellular to periplasm, no gene assigned.
- H+ [periplasm] + N-(2-Methyl-3- Chloro-4-Hydroxyphenyl)-Anthranilic Acid [periplasm] -> H+ [cytosol] + N-(2-Methyl-3- Chloro-4-Hydroxyphenyl)-Anthranilic Acid [cytosol]. Glucuronate transport in via proton symport N-(2-Methyl-3- Chloro-4-Hydroxyphenyl)-Anthranilic Acid, periplasmatic, no gene assigned.
- Tolfenamic Acid M5A [extracellular space] <-> Tolfenamic Acid M5A [periplasm]. Tolfenamic Acid M5A diffusion extracellular to periplasm, no gene assigned.
- H+ [periplasm] + Tolfenamic Acid M5A [periplasm] -> H+ [cytosol] + Tolfenamic Acid M5A [cytosol]. Glucuronate transport in via proton symport Tolfenamic Acid M5A, periplasmatic, no gene assigned.
- Tolfenamic Acid M5B [extracellular space] <-> Tolfenamic Acid M5B [periplasm]. Tolfenamic Acid M5B diffusion extracellular to periplasm, no gene assigned.
- H+ [periplasm] + Tolfenamic Acid M5B [periplasm] -> H+ [cytosol] + Tolfenamic Acid M5B [cytosol]. Glucuronate transport in via proton symport Tolfenamic Acid M5B, periplasmatic, no gene assigned.
- N-(2-Methyl-3-Chloro-5-Hydroxyphenyl)-Anthranilic Acid [extracellular space] <-> N-(2-Methyl-3-Chloro-5-Hydroxyphenyl)-Anthranilic Acid [periplasm]. N-(2-Methyl-3-Chloro-5-Hydroxyphenyl)-Anthranilic Acid  diffusion extracellular to periplasm, no gene assigned.
- H+ [periplasm] + N-(2-Methyl-3-Chloro-5-Hydroxyphenyl)-Anthranilic Acid [periplasm] -> H+ [cytosol] + N-(2-Methyl-3-Chloro-5-Hydroxyphenyl)-Anthranilic Acid [cytosol]. Glucuronate transport in via proton symport N-(2-Methyl-3-Chloro-5-Hydroxyphenyl)-Anthranilic Acid, periplasmatic, no gene assigned.
- N-(2-Methyl-3-Chloro-5-Hydroxyphenyl)-Anthranilic Acid [cytosol] -> N-(2-Methyl-3-Chloro-5-Hydroxyphenyl)-Anthranilic Acid [periplasm]. beta-glucuronidase reaction product export N-(2-Methyl-3-Chloro-5-Hydroxyphenyl)-Anthranilic Acid, periplasmatic, no gene assigned.
- N-(2-Carboxy-3-Chlorophenyl)-Anthranilic Acid [extracellular space] <-> N-(2-Carboxy-3-Chlorophenyl)-Anthranilic Acid [periplasm]. N-(2-Carboxy-3-Chlorophenyl)-Anthranilic Acid  diffusion extracellular to periplasm, no gene assigned.
- H+ [periplasm] + N-(2-Carboxy-3-Chlorophenyl)-Anthranilic Acid [periplasm] -> H+ [cytosol] + N-(2-Carboxy-3-Chlorophenyl)-Anthranilic Acid [cytosol]. Glucuronate transport in via proton symport N-(2-Carboxy-3-Chlorophenyl)-Anthranilic Acid, periplasmatic, no gene assigned.
- N-(2-Methyl-3-Chloro-4-Metoxyphenyl)-Anthranilic Acid [extracellular space] <-> N-(2-Methyl-3-Chloro-4-Metoxyphenyl)-Anthranilic Acid [periplasm]. N-(2-Methyl-3-Chloro-4-Metoxyphenyl)-Anthranilic Acid  diffusion extracellular to periplasm, no gene assigned.
- H+ [periplasm] + N-(2-Methyl-3-Chloro-4-Metoxyphenyl)-Anthranilic Acid [periplasm] -> H+ [cytosol] + N-(2-Methyl-3-Chloro-4-Metoxyphenyl)-Anthranilic Acid [cytosol]. Glucuronate transport in via proton symport N-(2-Methyl-3-Chloro-4-Metoxyphenyl)-Anthranilic Acid, periplasmatic, no gene assigned.
- Tolfenamic Acid [cytosol] -> Tolfenamic Acid [periplasm]. beta-glucuronidase reaction product export Tolfenamic Acid, periplasmatic, no gene assigned.
- Tolfenamic Acid [extracellular space] <-> Tolfenamic Acid [periplasm]. Tolfenamic Acid diffusion extracellular to periplasm, no gene assigned.
- Telmisartan Glucuronide [extracellular space] <-> Telmisartan Glucuronide [periplasm]. Telmisartan Glucuronide diffusion extracellular to periplasm, no gene assigned.
- H+ [periplasm] + Telmisartan Glucuronide [periplasm] -> H+ [cytosol] + Telmisartan Glucuronide [cytosol]. Glucuronate transport in via proton symport Telmisartan Glucuronide, periplasmatic, no gene assigned.
- Telmisartan [cytosol] -> Telmisartan [periplasm]. beta-glucuronidase reaction product export Telmisartan, periplasmatic, no gene assigned.
- Telmisartan [extracellular space] <-> Telmisartan [periplasm]. Telmisartan diffusion extracellular to periplasm, no gene assigned.
- thiomethyl-conjugate-acetaminophen [cytosol] -> thiomethyl-conjugate-acetaminophen [periplasm]. beta-glucuronidase reaction product export thiomethyl-conjugate-acetaminophen, periplasmatic, no gene assigned.
- thiomethyl-conjugate-acetaminophen [extracellular space] <-> thiomethyl-conjugate-acetaminophen [periplasm]. thiomethyl-conjugate-acetaminophen diffusion extracellular to periplasm, no gene assigned.
- Trimethylamine N-oxide [extracellular space] <-> Trimethylamine N-oxide [periplasm]. Trimethylamine N-oxide diffusion extracellular to periplasm, no gene assigned.
- trimethylamine [extracellular space] <-> trimethylamine [periplasm]. trimethylamine diffusion extracellular to periplasm, no gene assigned.
- Tolcapone N-Acetyl Amino Glucuronide [extracellular space] <-> Tolcapone N-Acetyl Amino Glucuronide [periplasm]. Tolcapone N-Acetyl Amino Glucuronide diffusion extracellular to periplasm, no gene assigned.
- H+ [periplasm] + Tolcapone N-Acetyl Amino Glucuronide [periplasm] -> H+ [cytosol] + Tolcapone N-Acetyl Amino Glucuronide [cytosol]. Glucuronate transport in via proton symport Tolcapone N-Acetyl Amino Glucuronide, periplasmatic, no gene assigned.
- Tolcapone N-Acetyl Amino Metabolite [cytosol] -> Tolcapone N-Acetyl Amino Metabolite [periplasm]. beta-glucuronidase reaction product export Tolcapone N-Acetyl Amino Metabolite, periplasmatic, no gene assigned.
- Tolcapone N-Acetyl Amino Metabolite [extracellular space] <-> Tolcapone N-Acetyl Amino Metabolite [periplasm]. Tolcapone N-Acetyl Amino Metabolite diffusion extracellular to periplasm, no gene assigned.
- Tolcapone Amine Glucuronide [extracellular space] <-> Tolcapone Amine Glucuronide [periplasm]. Tolcapone Amine Glucuronide diffusion extracellular to periplasm, no gene assigned.
- H+ [periplasm] + Tolcapone Amine Glucuronide [periplasm] -> H+ [cytosol] + Tolcapone Amine Glucuronide [cytosol]. Glucuronate transport in via proton symport Tolcapone Amine Glucuronide, periplasmatic, no gene assigned.
- Tolcapone Amine Derivative [cytosol] -> Tolcapone Amine Derivative [periplasm]. beta-glucuronidase reaction product export Tolcapone Amine Derivative, periplasmatic, no gene assigned.
- Tolcapone Amine Derivative [extracellular space] <-> Tolcapone Amine Derivative [periplasm]. Tolcapone Amine Derivative diffusion extracellular to periplasm, no gene assigned.
- Tolcapone 3-Beta-D-Glucuronide [extracellular space] <-> Tolcapone 3-Beta-D-Glucuronide [periplasm]. Tolcapone 3-Beta-D-Glucuronide diffusion extracellular to periplasm, no gene assigned.
- H+ [periplasm] + Tolcapone 3-Beta-D-Glucuronide [periplasm] -> H+ [cytosol] + Tolcapone 3-Beta-D-Glucuronide [cytosol]. Glucuronate transport in via proton symport Tolcapone 3-Beta-D-Glucuronide, periplasmatic, no gene assigned.
- Tolcapone [cytosol] -> Tolcapone [periplasm]. beta-glucuronidase reaction product export Tolcapone?Ñ?è, periplasmatic, no gene assigned.
- Tolcapone [extracellular space] <-> Tolcapone [periplasm]. Tolcapone?Ñ?è diffusion extracellular to periplasm, no gene assigned.
- Tempol Hydroxylamine [cytosol] -> Tempol Hydroxylamine [periplasm]. beta-glucuronidase reaction product export Tempol Hydroxylamine, periplasmatic, no gene assigned.
- Tempol Hydroxylamine [extracellular space] <-> Tempol Hydroxylamine [periplasm]. Tempol Hydroxylamine diffusion extracellular to periplasm, no gene assigned.
- Tempol 1-O-Glucuronide And 4-O-Glucoside [extracellular space] <-> Tempol 1-O-Glucuronide And 4-O-Glucoside [periplasm]. Tempol 1-O-Glucuronide And 4-O-Glucoside diffusion extracellular to periplasm, no gene assigned.
- H+ [periplasm] + Tempol 1-O-Glucuronide And 4-O-Glucoside [periplasm] -> H+ [cytosol] + Tempol 1-O-Glucuronide And 4-O-Glucoside [cytosol]. Glucuronate transport in via proton symport Tempol 1-O-Glucuronide And 4-O-Glucoside, periplasmatic, no gene assigned.
- Tempol 4-O-Glucuronide [extracellular space] <-> Tempol 4-O-Glucuronide [periplasm]. Tempol 4-O-Glucuronide diffusion extracellular to periplasm, no gene assigned.
- H+ [periplasm] + Tempol 4-O-Glucuronide [periplasm] -> H+ [cytosol] + Tempol 4-O-Glucuronide [cytosol]. Glucuronate transport in via proton symport Tempol 4-O-Glucuronide, periplasmatic, no gene assigned.
- Tempol 4-O-Glucoside [cytosol] -> Tempol 4-O-Glucoside [periplasm]. beta-glucuronidase reaction product export Tempol 4-O-Glucoside, periplasmatic, no gene assigned.
- Tempol 4-O-Glucoside [extracellular space] <-> Tempol 4-O-Glucoside [periplasm]. Tempol 4-O-Glucoside diffusion extracellular to periplasm, no gene assigned.
- Trehalose [extracellular space] <-> Trehalose [periplasm]. Trehalose diffusion extracellular to periplasm, no gene assigned.
- Phosphoenolpyruvate [cytosol] + Trehalose [periplasm] -> Pyruvate [cytosol] + alpha,alpha-Trehalose 6-phosphate [cytosol]. trehalose transport via PEP:Pyr PTS, periplasmatic (EC 2.7.1.69), no gene assigned.
- L-tryptophan [extracellular space] <-> L-tryptophan [periplasm]. L-tryptophan diffusion extracellular to periplasm, no gene assigned.
- H+ [periplasm] + L-tryptophan [periplasm] <-> H+ [cytosol] + L-tryptophan [cytosol]. L-tryptophan reversible transport via proton symport, periplasmatic, no gene assigned.
- thiomethyl-sulphoxide-acetaminophen-glucuronide [extracellular space] <-> thiomethyl-sulphoxide-acetaminophen-glucuronide [periplasm]. thiomethyl-sulphoxide-acetaminophen-glucuronide diffusion extracellular to periplasm, no gene assigned.
- H+ [periplasm] + thiomethyl-sulphoxide-acetaminophen-glucuronide [periplasm] -> H+ [cytosol] + thiomethyl-sulphoxide-acetaminophen-glucuronide [cytosol]. Glucuronate transport in via proton symport thiomethyl-sulphoxide-acetaminophen-glucuronide, periplasmatic, no gene assigned.
- thiosulfate(2-) [extracellular space] <-> thiosulfate(2-) [periplasm]. thiosulfate(2-) diffusion extracellular to periplasm, no gene assigned.
- ATP [cytosol] + H2O [cytosol] + thiosulfate(2-) [periplasm] -> ADP [cytosol] + H+ [cytosol] + phosphate [cytosol] + thiosulfate(2-) [cytosol]. thiosulfate transport via ABC system, periplasmatic (EC 3.6.3.25), no gene assigned.
- tetradecanoate (n-C14:0) [extracellular space] <-> tetradecanoate (n-C14:0) [periplasm]. tetradecanoate (n-C14:0) diffusion extracellular to periplasm, no gene assigned.
- H+ [periplasm] + tetradecanoate (n-C14:0) [periplasm] -> H+ [cytosol] + tetradecanoate (n-C14:0) [cytosol]. Tetradecanoate transport via proton symport, periplasmatic, no gene assigned.
- L-tyrosine [extracellular space] <-> L-tyrosine [periplasm]. L-tyrosine diffusion extracellular to periplasm, no gene assigned.
- H+ [periplasm] + L-tyrosine [periplasm] <-> H+ [cytosol] + L-tyrosine [cytosol]. L-tyrosine reversible transport via proton symport, periplasmatic, no gene assigned.
- uracil [extracellular space] <-> uracil [periplasm]. uracil diffusion extracellular to periplasm, no gene assigned.
- H+ [periplasm] + uracil [periplasm] -> H+ [cytosol] + uracil [cytosol]. uracil transport in via proton symport, periplasmatic, no gene assigned.
- Uridine [extracellular space] <-> Uridine [periplasm]. Uridine diffusion extracellular to periplasm, no gene assigned.
- H+ [periplasm] + Uridine [periplasm] <-> H+ [cytosol] + Uridine [cytosol]. Uridine Transport in via Proton Symport Reversible, periplasmatic, no gene assigned.
- Sodium [periplasm] + Uridine [periplasm] -> Sodium [cytosol] + Uridine [cytosol]. Uridine Transport in via Sodium Symport, periplasmatic, no gene assigned.
- L-valine [extracellular space] <-> L-valine [periplasm]. L-valine diffusion extracellular to periplasm, no gene assigned.
- ATP [cytosol] + H2O [cytosol] + L-valine [periplasm] -> ADP [cytosol] + H+ [cytosol] + phosphate [cytosol] + L-valine [cytosol]. L-valine transport via ABC system, periplasmatic, no gene assigned.
- H+ [periplasm] + L-valine [periplasm] <-> H+ [cytosol] + L-valine [cytosol]. L-valine reversible transport via proton symport, periplasmatic, no gene assigned.
- Xanthine [extracellular space] <-> Xanthine [periplasm]. Xanthine diffusion extracellular to periplasm, no gene assigned.
- H+ [periplasm] + Xanthine [periplasm] -> H+ [cytosol] + Xanthine [cytosol]. xanthine transport in via proton symport, periplasmatic, no gene assigned.
- aldehydo-D-xylose [extracellular space] <-> aldehydo-D-xylose [periplasm]. aldehydo-D-xylose diffusion extracellular to periplasm, no gene assigned.
- ATP [cytosol] + H2O [cytosol] + aldehydo-D-xylose [periplasm] -> ADP [cytosol] + H+ [cytosol] + phosphate [cytosol] + aldehydo-D-xylose [cytosol]. D-xylose transport via ABC system, periplasmatic, no gene assigned.
- aldehydo-D-xylose [periplasm] <-> aldehydo-D-xylose [cytosol]. D-Xylose Reversible Transport, periplasmatic, no gene assigned.
- Zinc [extracellular space] <-> Zinc [periplasm]. Zinc diffusion extracellular to periplasm, no gene assigned.
- ATP [cytosol] + H2O [cytosol] + Zinc [periplasm] -> ADP [cytosol] + H+ [cytosol] + phosphate [cytosol] + Zinc [cytosol]. zinc transport via ABC system, periplasmatic (EC 3.6.3.5), no gene assigned.